One subsystem of output (mishakula-group/BioEMMA_article), a genome-scale metabolic model of an organism or community that the file does not name: 4 reactions and 3 genes.

1. 5-Methyltetrahydropteroyltri-L-glutamate:L-homocysteine S-methyltransferase, EC 2.1.1.14
   Homocysteine + 5-Methyltetrahydropteroyltri-L-glutamate => L-Methionine + Tetrahydropteroyltri-L-glutamate  (cytosol)
   Genes: BJKHBEAE_03104

2. ATP:L-methionine S-adenosyltransferase, EC 2.5.1.6
   H2O + ATP + L-Methionine => PPi + Phosphate + H+ + S-Adenosyl-L-methionine  (cytosol)
   Genes: BJKHBEAE_02400

3. 5-methyltetrahydropteroyltri-L-glutamate:L-selenohomocysteine Se-methyltransferase, EC 2.1.1.13
   5-Methyltetrahydropteroyltri-L-glutamate + Selenohomocysteine <=> Tetrahydropteroyltri-L-glutamate + Selenomethionine  (cytosol)
   Genes: BJKHBEAE_01701 or BJKHBEAE_03104

4. ATP:L-selenomethione S-adenosyltransferase, EC 2.5.1.6
   H2O + ATP + Selenomethionine => PPi + Phosphate + H+ + Se-Adenosylselenomethionine  (cytosol)
   Genes: BJKHBEAE_02400

Genes: BJKHBEAE_02400, BJKHBEAE_03104, BJKHBEAE_01701

Subsystem: S-adenosyl-L-methionine cycle II